Pathway: Peptidoglycan biosynthesis - Mesorhizobium sp. WSM4906
KEGG pathway mewm00550
Organism: Mesorhizobium sp. WSM4906 (Prokaryotes > Bacteria > Alphaproteobacteria > Mesorhizobium)
Genes are placed on KEGG's reference pathway by orthology. The organism may not use every step.
Only part of this genome's gene assignments is listed here.
Class: Metabolism > Glycan biosynthesis and metabolism

Reactions
UDP-N-acetyl-alpha-D-glucosamine => UDP-N-acetyl-3-(1-carboxyvinyl)-D-glucosamine. Phosphoenolpyruvate + UDP-N-acetyl-alpha-D-glucosamine <=> UDP-N-acetyl-3-(1-carboxyvinyl)-D-glucosamine + Orthophosphate (R00660, EC 2.5.1.7). Catalysed by UDP-N-acetylglucosamine 1-carboxyvinyltransferase: murA (QAZ22_31145).
UDP-N-acetyl-3-(1-carboxyvinyl)-D-glucosamine => UDP-N-acetylmuramate. UDP-N-acetylmuramate + NAD+ <=> UDP-N-acetyl-3-(1-carboxyvinyl)-D-glucosamine + NADH + H+ (R03191, EC 1.3.1.98). Catalysed by UDP-N-acetylmuramate dehydrogenase: murB (QAZ22_16355).
UDP-N-acetylmuramate => UDP-N-acetylmuramoyl-L-alanine. ATP + UDP-N-acetylmuramate + L-Alanine <=> ADP + Orthophosphate + UDP-N-acetylmuramoyl-L-alanine (R03193, EC 6.3.2.8). Catalysed by UDP-N-acetylmuramate--alanine ligase: murC (QAZ22_16350).
UDP-N-acetylmuramoyl-L-alanine => UDP-N-acetylmuramoyl-L-alanyl-D-glutamate. ATP + UDP-N-acetylmuramoyl-L-alanine + D-Glutamate <=> ADP + Orthophosphate + UDP-N-acetylmuramoyl-L-alanyl-D-glutamate (R02783, EC 6.3.2.9). Catalysed by UDP-N-acetylmuramoylalanine--D-glutamate ligase: murD (QAZ22_16335).
UDPMurNAc(oyl-L-Ala-D-gamma-Glu-L-Lys-D-Ala-D-Ala) + di-trans,poly-cis-Undecaprenyl phosphate => MurAc(oyl-L-Ala-D-gamma-Glu-L-Lys-D-Ala-D-Ala)-diphospho-undecaprenol. UDPMurNAc(oyl-L-Ala-D-gamma-Glu-L-Lys-D-Ala-D-Ala) + di-trans,poly-cis-Undecaprenyl phosphate <=> UMP + MurAc(oyl-L-Ala-D-gamma-Glu-L-Lys-D-Ala-D-Ala)-diphospho-undecaprenol (R05629, EC 2.7.8.13). Catalysed by phospho-N-acetylmuramoyl-pentapeptide-transferase: mraY (QAZ22_16330).
MurAc(oyl-L-Ala-D-gamma-Glu-L-Lys-D-Ala-D-Ala)-diphospho-undecaprenol => Undecaprenyl-diphospho-N-acetylmuramoyl-(N-acetylglucosamine)-L-alanyl-gamma-D-glutamyl-L-lysyl-D-alanyl-D-alanine. MurAc(oyl-L-Ala-D-gamma-Glu-L-Lys-D-Ala-D-Ala)-diphospho-undecaprenol + UDP-N-acetyl-alpha-D-glucosamine <=> Undecaprenyl-diphospho-N-acetylmuramoyl-(N-acetylglucosamine)-L-alanyl-gamma-D-glutamyl-L-lysyl-D-alanyl-D-alanine + UDP (R05662, EC 2.4.1.227). Catalysed by UDP-N-acetylglucosamine--N-acetylmuramyl-(pentapeptide) pyrophosphoryl-undecaprenol N-acetylglucosamine transferase: murG (QAZ22_16345).
UDP-N-acetylmuramoyl-L-alanyl-D-glutamyl-6-carboxy-L-lysyl-D-alanyl-D-alanine + di-trans,poly-cis-Undecaprenyl phosphate => Undecaprenyl-diphospho-N-acetylmuramoyl-L-alanyl-D-glutamyl-meso-2,6-diaminopimeloyl-D-alanyl-D-alanine. UDP-N-acetylmuramoyl-L-alanyl-D-glutamyl-6-carboxy-L-lysyl-D-alanyl-D-alanine + di-trans,poly-cis-Undecaprenyl phosphate <=> UMP + Undecaprenyl-diphospho-N-acetylmuramoyl-L-alanyl-D-glutamyl-meso-2,6-diaminopimeloyl-D-alanyl-D-alanine (R05630, EC 2.7.8.13). Catalysed by phospho-N-acetylmuramoyl-pentapeptide-transferase: mraY.
Undecaprenyl-diphospho-N-acetylmuramoyl-L-alanyl-D-glutamyl-meso-2,6-diaminopimeloyl-D-alanyl-D-alanine => Undecaprenyl-diphospho-N-acetylmuramoyl-(N-acetylglucosamine)-L-alanyl-D-glutamyl-meso-2,6-diaminopimeloyl-D-alanyl-D-alanine. Undecaprenyl-diphospho-N-acetylmuramoyl-L-alanyl-D-glutamyl-meso-2,6-diaminopimeloyl-D-alanyl-D-alanine + UDP-N-acetyl-alpha-D-glucosamine <=> Undecaprenyl-diphospho-N-acetylmuramoyl-(N-acetylglucosamine)-L-alanyl-D-glutamyl-meso-2,6-diaminopimeloyl-D-alanyl-D-alanine + UDP (R05032, EC 2.4.1.227). Catalysed by UDP-N-acetylglucosamine--N-acetylmuramyl-(pentapeptide) pyrophosphoryl-undecaprenol N-acetylglucosamine transferase: murG.
UDP-N-acetyl-3-(1-carboxyvinyl)-D-glucosamine => UDP-N-acetylmuramate. UDP-N-acetylmuramate + NADP+ <=> UDP-N-acetyl-3-(1-carboxyvinyl)-D-glucosamine + NADPH + H+ (R03192, EC 1.3.1.98). Catalysed by UDP-N-acetylmuramate dehydrogenase: murB.

Other genes on the map
ftsW (QAZ22_16340): peptidoglycan glycosyltransferase [K03588; EC 2.4.99.28]
pbpC (QAZ22_15960): penicillin-binding protein 1C [K05367; EC 2.4.99.28]
